Alanine, aspartate and glutamate metabolism in [Mycoplasma] sp. CAG:472 (metagenomic species pangenome msp_0985)
Subsystem of Gut microbiome atlas model msp_0985, a genome-scale metabolic model of [Mycoplasma] sp. CAG:472 (metagenomic species pangenome msp_0985). It holds 9 reactions.
The model file names no subsystems; reactions are grouped by the subsystem or pathway that their identifiers have in BiGG, VMH, KEGG or MetaCyc, so a group may be only a fragment of its pathway.

1. L-Glutamate:NADP+ oxidoreductase (transaminating) (rxn00085), EC 1.4.1.13
   NADPH + 2-Oxoglutarate + L-Glutamine + H+ => NADP + 2 L-Glutamate  (cytosol)

2. L-Glutamate 1-carboxy-lyase (rxn00194), EC 4.1.1.15, 4.1.1.19
   L-Glutamate + H+ => CO2 + GABA  (cytosol)

3. 4-Aminobutanoate:2-oxoglutarate aminotransferase (rxn01204), EC 2.6.1.19
   2-Oxoglutarate + GABA <=> L-Glutamate + 4-Oxobutanoate  (cytosol)

4. L-Aspartate:2-oxoglutarate aminotransferase (rxn00260), EC 2.6.1.1
   2-Oxoglutarate + L-Aspartate <=> L-Glutamate + Oxaloacetate  (cytosol)

5. Succinate-semialdehyde:NADP+ oxidoreductase (rxn00509), EC 1.2.1.16
   H2O + NADP + 4-Oxobutanoate => NADPH + Succinate + 2 H+  (cytosol)

6. L-Glutamate:NADP+ oxidoreductase (deaminating) (rxn00184), EC 1.4.1.3, 1.4.1.4
   NADPH + NH3 + 2-Oxoglutarate + H+ => H2O + NADP + L-Glutamate  (cytosol)

7. L-Glutamine amidohydrolase (rxn00189), EC 3.5.1.2, 3.5.1.38, 6.3.5.5
   H2O + L-Glutamine => NH3 + L-Glutamate  (cytosol)

8. L-aspartate:L-glutamine amido-ligase (AMP-forming) (rxn00416), EC 6.3.5.4
   H2O + ATP + L-Aspartate + L-Glutamine => PPi + AMP + L-Glutamate + L-Asparagine  (cytosol)

9. L-Glutamine:D-fructose-6-phosphate aminotransferase (hexose (rxn00555), EC 2.6.1.16
   L-Glutamine + D-fructose-6-phosphate => L-Glutamate + D-Glucosamine phosphate  (cytosol)